Transport in Roseburia sp. CAG:471
Subsystem of 1262948.0 (lanl/friendlyNets), a genome-scale metabolic model of Roseburia sp. CAG:471. It holds 77 reactions and 64 genes.
The model file names no subsystems; reactions are grouped by the subsystem or pathway that their identifiers have in BiGG, VMH, KEGG or MetaCyc, so a group may be only a fragment of its pathway.

1. Lead (Pb+2) ABC transporter (rxn10344_c0)
   Pb [cytosol] + H2O [cytosol] + ATP [cytosol] => Pb [extracellular space] + ADP [cytosol] + Phosphate [cytosol] + H+ [cytosol]
   Genes: CDD98614.1 or CDD98871.1 or CDD99469.1 or CDD99468.1

2. salicin transport via PEP:Pyr PTS (rxn05647_c0)
   Salicin [extracellular space] + Phosphoenolpyruvate [cytosol] <=> Salicin-6P [cytosol] + Pyruvate [cytosol]
   Genes: CDE01076.1

3. D-glucosamine transport via PEP:Pyr PTS (rxn05569_c0)
   GLUM [extracellular space] + Phosphoenolpyruvate [cytosol] <=> D-Glucosamine phosphate [cytosol] + Pyruvate [cytosol]
   Genes: CDE01076.1

4. D-fructose transport via PEP:Pyr PTS (rxn05560_c0)
   D-Fructose [extracellular space] + Phosphoenolpyruvate [cytosol] <=> D-fructose-1-phosphate [cytosol] + Pyruvate [cytosol]
   Genes: CDE01076.1

5. mannitol transport via PEP:Pyr PTS (rxn05617_c0)
   D-Mannitol [extracellular space] + Phosphoenolpyruvate [cytosol] <=> D-mannitol-1-phosphate [cytosol] + Pyruvate [cytosol]
   Genes: CDE01076.1

6. maltose transport via PEP:Pyr PTS (rxn05607_c0)
   Maltose [extracellular space] + Phosphoenolpyruvate [cytosol] <=> maltose-6-phosphate [cytosol] + Pyruvate [cytosol]
   Genes: CDE01076.1

7. sucrose transport via PEP:Pyr PTS (rxn05655_c0)
   Sucrose [extracellular space] + Phosphoenolpyruvate [cytosol] <=> 6-Phosphosucrose [cytosol] + Pyruvate [cytosol]
   Genes: CDE01076.1

8. Galactitol transport via PEP:Pyr PTS (rxn05567_c0)
   Dulcose [extracellular space] + Phosphoenolpyruvate [cytosol] <=> Galactitol 1-phosphate [cytosol] + Pyruvate [cytosol]
   Genes: CDE01076.1

9. N-Acetyl-D-glucosamine transport via PEP:Pyr PTS (rxn05485_c0)
   N-Acetyl-D-glucosamine [extracellular space] + Phosphoenolpyruvate [cytosol] <=> Pyruvate [cytosol] + N-Acetyl-D-glucosamine 6-phosphate [cytosol]
   Genes: CDE01076.1

10. arbutin transport via PEP:Pyr PTS (rxn05501_c0)
   Ursin [extracellular space] + Phosphoenolpyruvate [cytosol] <=> Arbutin-6P [cytosol] + Pyruvate [cytosol]
   Genes: CDE01076.1

11. D-sorbitol transport via PEP:Pyr PTS (periplasm) (rxn09242_c0)
   Sorbitol [extracellular space] + Phosphoenolpyruvate [cytosol] <=> Sorbitol 6-phosphate [cytosol] + Pyruvate [cytosol]
   Genes: CDE01076.1

12. D-mannose transport via PEP:Pyr PTS (rxn05610_c0)
   D-Mannose [extracellular space] + Phosphoenolpyruvate [cytosol] <=> D-mannose-6-phosphate [cytosol] + Pyruvate [cytosol]
   Genes: CDE01076.1

13. D-glucose transport via PEP:Pyr PTS (rxn05226_c0)
   D-Glucose [extracellular space] + Phosphoenolpyruvate [cytosol] <=> Pyruvate [cytosol] + D-glucose-6-phosphate [cytosol]
   Genes: CDD98761.1 or CDE00937.1 or CDE01076.1

14. trehalose transport via PEP:Pyr PTS (rxn02005_c0)
   TRHL [extracellular space] + Phosphoenolpyruvate [cytosol] <=> Trehalose 6-phosphate [cytosol] + Pyruvate [cytosol]
   Genes: CDE01076.1

15. Na+/Proline-L symporter (rxn05221_c0)
   L-Proline [extracellular space] + Na+ [extracellular space] <=> L-Proline [cytosol] + Na+ [cytosol]
   Genes: CDD98910.1

16. Cadmium-translocating P-type ATPase (rxn05516_c0), EC 3.6.3.3, 3.6.3.46, 3.A.3.-.-
   Cd2+ [cytosol] + H2O [cytosol] + ATP [cytosol] => Cd2+ [extracellular space] + ADP [cytosol] + Phosphate [cytosol] + H+ [cytosol]
   Genes: CDD98614.1 or CDD98871.1 or CDD99469.1 or CDD99468.1

17. Cob(1)alamin transport via ABC system (periplasm) (rxn08192_c0), EC 3.6.3.33
   Cbl [extracellular space] + H2O [cytosol] + ATP [cytosol] => Cbl [cytosol] + ADP [cytosol] + Phosphate [cytosol] + H+ [cytosol]
   Genes: CDE00951.1 or CDE00952.1 or CDE00950.1

18. Na+/glutamate symport (rxn05298_c0)
   L-Glutamate [extracellular space] + Na+ [extracellular space] <=> L-Glutamate [cytosol] + Na+ [cytosol]
   Genes: CDE00743.1

19. calcium transport in/out via proton antiporter (rxn05514_c0), EC 2.A.19.-.-
   Ca2+ [cytosol] + H+ [extracellular space] <=> Ca2+ [extracellular space] + H+ [cytosol]
   Genes: CDE00765.1

20. glycerol-3-phosphate transport in via proton symport (rxn05578_c0)
   Glycerol-3-phosphate [extracellular space] + H+ [extracellular space] <=> H+ [cytosol] + Glycerol-3-phosphate [cytosol]
   Genes: CDE00348.1

21. oligopeptide-transporting ATPase (rxn05539_c0), EC 3.6.3.23, 3.A.1.5.-
   Cys-Gly [extracellular space] + H2O [cytosol] + ATP [cytosol] => Cys-Gly [cytosol] + ADP [cytosol] + Phosphate [cytosol] + H+ [cytosol]
   Genes: CDD99457.1 or CDD99458.1

22. Ammonia transport via diffusion (rxn05466_c0)
   NH3 [extracellular space] <=> NH3 [cytosol]
   Genes: CDD98590.1 or CDD99387.1

23. potassium irreversible transport via proton symporter (rxn05595_c0), EC 2.A.37.-.-
   K+ [extracellular space] + H+ [extracellular space] <=> K+ [cytosol] + H+ [cytosol]
   Genes: CDE02012.1 or CDE02010.1

24. phosphate-transporting ATPase (rxn05145_c0), EC 3.6.3.27, 3.A.1.7.-, 7.3.2.1
   Phosphate [extracellular space] + H2O [cytosol] + ATP [cytosol] => ADP [cytosol] + 2 Phosphate [cytosol] + H+ [cytosol]
   Genes: CDD98884.1 or CDD98881.1 or CDD99466.1 or CDD98555.1 or CDD98882.1 or CDD98883.1

25. spermidine transport via ABC system (rxn05175_c0), EC 3.6.3.31
   Spermidine [extracellular space] + H2O [cytosol] + ATP [cytosol] => Spermidine [cytosol] + ADP [cytosol] + Phosphate [cytosol] + H+ [cytosol]
   Genes: CDD99301.1 or CDE01732.1 or CDE01728.1 or CDE01733.1 or CDD99299.1 or CDE01730.1

26. L-carnitine outward transport (H+ antiport) (rxn08262_c0)
   Carnitine [extracellular space] + H+ [extracellular space] <=> Carnitine [cytosol] + H+ [cytosol]
   Genes: CDD98666.1

27. Gly-Cys ABC transporters (rxn12848_c0), EC 3.A.1.5.-
   Gly-Cys [extracellular space] + H2O [cytosol] + ATP [cytosol] => ADP [cytosol] + Phosphate [cytosol] + H+ [cytosol] + Gly-Cys [cytosol]
   Genes: CDD99455.1 or CDD99554.1 or CDD99293.1 or CDD98815.1 or CDD98816.1 or CDD99552.1 or CDD99294.1

28. putrescine transport via ABC system (rxn05163_c0), EC 3.6.3.31
   Putrescine [extracellular space] + H2O [cytosol] + ATP [cytosol] => Putrescine [cytosol] + ADP [cytosol] + Phosphate [cytosol] + H+ [cytosol]
   Genes: CDD99301.1 or CDE01732.1 or CDE01728.1 or CDE01733.1 or CDD99299.1 or CDE01730.1

29. Xanthine ion-coupled transport (rxn05202_c0), EC 2.A.40.-.-
   XAN [extracellular space] + H+ [extracellular space] <=> XAN [cytosol] + H+ [cytosol]
   Genes: CDD99868.1

30. riboflavin transport in via proton symport (rxn05645_c0)
   Riboflavin [extracellular space] + H+ [extracellular space] <=> H+ [cytosol] + Riboflavin [cytosol]
   Genes: CDE01051.1

31. iron (II) transport via diffusion (extracellular to periplasm) (rxn08475_c0)
   Fe2+ [cytosol] <=> Fe2+ [extracellular space]
   Genes: CDD98618.1

32. Maltose-ABC transport (rxn05170_c0), EC 3.6.3.18, 3.6.3.19, 3.A.1.1.-
   H2O [cytosol] + ATP [cytosol] + Maltose [extracellular space] => ADP [cytosol] + Phosphate [cytosol] + H+ [cytosol] + Maltose [cytosol]
   Genes: CDD99236.1 or CDD98485.1 or CDE01519.1 or CDD99702.1 or CDD99302.1 or CDD99700.1 or CDE01517.1

33. sulfate-transporting ATPase (rxn05153_c0), EC 3.6.3.25
   Sulfate [extracellular space] + H2O [cytosol] + ATP [cytosol] => Sulfate [cytosol] + ADP [cytosol] + Phosphate [cytosol] + H+ [cytosol]
   Genes: CDE00780.1

34. sulfate transport in via proton symport (rxn05651_c0), EC 2.A.53.-.-
   Sulfate [extracellular space] + H+ [extracellular space] <=> Sulfate [cytosol] + H+ [cytosol]
   Genes: CDD98835.1

35. Proton sodium antiport (rxn05209_c0)
   H+ [cytosol] + Na+ [extracellular space] <=> H+ [extracellular space] + Na+ [cytosol]
   Genes: CDE00765.1 or CDE00873.1 or CDD98895.1 or CDD98429.1 or CDD98895.1 or CDD98429.1

36. Glycine betaine transport via proton symport, reversible (rxn05579_c0), EC 2.A.1.6.-
   BET [extracellular space] + H+ [extracellular space] <=> BET [cytosol] + H+ [cytosol]
   Genes: CDD98666.1

37. cobalt (Co+2) transport via diffusion (extracellular to periplasm) (rxn08241_c0)
   Co2+ [cytosol] <=> Co2+ [extracellular space]
   Genes: CDE02057.1 or CDD98905.1

38. Mercury (Hg+2) ABC transporter (periplasm) (rxn08715_c0)
   Hg2+ [cytosol] + H2O [cytosol] + ATP [cytosol] => Hg2+ [extracellular space] + ADP [cytosol] + Phosphate [cytosol] + H+ [cytosol]
   Genes: CDD98614.1 or CDD98871.1 or CDD99469.1 or CDD99468.1

39. phosphate transport in/out via three Na+ symporter (rxn05313_c0), EC 2.A.58.-.-
   Phosphate [extracellular space] + 3 Na+ [extracellular space] <=> Phosphate [cytosol] + 3 Na+ [cytosol]
   Genes: CDE00624.1 or CDE00388.1 or CDE01424.1

40. thiosulfate transport via ABC system (rxn05176_c0), EC 3.6.3.25, 7.3.2.d
   H2S2O3 [extracellular space] + H2O [cytosol] + ATP [cytosol] => ADP [cytosol] + Phosphate [cytosol] + H+ [cytosol] + H2S2O3 [cytosol]
   Genes: CDE00780.1

41. Biotin ABC transporter (rxn05223_c0)
   BIOT [extracellular space] + H2O [cytosol] + ATP [cytosol] => ADP [cytosol] + Phosphate [cytosol] + H+ [cytosol] + BIOT [cytosol]
   Genes: CDD99924.1 or CDE00071.1

42. Vitamin ABC transport (rxn05187_c0)
   Vitamin B12 [extracellular space] + H2O [cytosol] + ATP [cytosol] => Vitamin B12 [cytosol] + ADP [cytosol] + Phosphate [cytosol] + H+ [cytosol]
   Genes: CDE00951.1 or CDE00952.1 or CDE00950.1

43. choline transport via proton symport (periplasm) (rxn08213_c0)
   Choline [extracellular space] + H+ [extracellular space] <=> H+ [cytosol] + Choline [cytosol]
   Genes: CDD98666.1

44. Uracil permease (rxn05197_c0), EC 2.A.40.-.-
   Uracil [extracellular space] + H+ [extracellular space] <=> H+ [cytosol] + Uracil [cytosol]
   Genes: CDD98925.1

45. Potassium uptake (rxn05206_c0), EC 1.A.1.-.-
   K+ [extracellular space] <=> K+ [cytosol]
   Genes: CDD99193.1

46. Adenosylcobalamin transport via ABC system (periplasm) (rxn08070_c0), EC 3.6.3.33
   Calomide [extracellular space] + H2O [cytosol] + ATP [cytosol] => ADP [cytosol] + Phosphate [cytosol] + H+ [cytosol] + Calomide [cytosol]
   Genes: CDE00950.1 or CDE00951.1 or CDE00952.1

47. D-alanyl-D-alanine (DalaDala) transport via ABC system (periplasm) (rxn08098_c0), EC 3.6.3.23
   Ala-Ala [extracellular space] + H2O [cytosol] + ATP [cytosol] => ADP [cytosol] + Phosphate [cytosol] + H+ [cytosol] + Ala-Ala [cytosol]
   Genes: CDD99457.1 or CDD99458.1

48. H2Ot5 (rxn05319_c0)
   H2O [cytosol] => H2O [extracellular space]

49. ATP phosphohydrolase (ferric-ion-transporting) (rxn05195_c0), EC 3.6.3.30, 7.2.2.e
   fe3 [extracellular space] + H2O [cytosol] + ATP [cytosol] => fe3 [cytosol] + ADP [cytosol] + Phosphate [cytosol] + H+ [cytosol]

50. O2 transport via diffusion (rxn05468_c0)
   O2 [extracellular space] <=> O2 [cytosol]

51. CO2 transporter via diffusion (rxn05467_c0)
   CO2 [extracellular space] <=> CO2 [cytosol]

52. NMN permease (periplasm) (rxn08995_c0)
   Nicotinamide ribonucleotide [extracellular space] => Nicotinamide ribonucleotide [cytosol]

53. Transport of 7,8-diaminononanoate, extracellular (rxn09689_c0)
   7-8-Diaminononanoate [cytosol] + H+ [cytosol] => H+ [extracellular space] + 7-8-Diaminononanoate [extracellular space]

54. S-adenosylmethionine permease SAM3 (rxn09696_c0)
   S-Adenosyl-L-methionine [extracellular space] + H+ [extracellular space] => S-Adenosyl-L-methionine [cytosol] + H+ [cytosol]

55. Dephospho-CoA transporter (rxn13781_c0)
   2 H+ [extracellular space] + Dephospho-CoA [extracellular space] => 2 H+ [cytosol] + Dephospho-CoA [cytosol]

56. Heme transport via ABC system (rxn05148_c0)
   H2O [cytosol] + ATP [cytosol] + Heme [extracellular space] => ADP [cytosol] + Phosphate [cytosol] + Heme [cytosol] + H+ [cytosol]

57. Thiamine transporter (rxn09657_c0)
   H+ [extracellular space] + Thiamin [extracellular space] => H+ [cytosol] + Thiamin [cytosol]

58. L-lysine transport in via proton symport (periplasm) (rxn08854_c0)
   L-Lysine [extracellular space] + H+ [extracellular space] => L-Lysine [cytosol] + H+ [cytosol]

59. ZN2t4 (rxn05315_c0)
   Zn2+ [extracellular space] + H+ [cytosol] + K+ [cytosol] => Zn2+ [cytosol] + H+ [extracellular space] + K+ [extracellular space]

60. NADP transporter (rxn13360_c0)
   NADP [extracellular space] => NADP [cytosol]

61. manganese transport in via proton symport (rxn05618_c0), EC 2.A.55.-.-
   Mn2+ [extracellular space] + H+ [extracellular space] => Mn2+ [cytosol] + H+ [cytosol]

62. oligopeptide-transporting ATPase (rxn05544_c0), EC 3.6.3.23, 3.A.1.5.-
   H2O [cytosol] + ATP [cytosol] + Ala-Leu [extracellular space] => ADP [cytosol] + Phosphate [cytosol] + H+ [cytosol] + Ala-Leu [cytosol]

63. Transport of 8-amino-7-oxononanoate, extracellular (rxn09701_c0)
   H+ [extracellular space] + 8-Amino-7-oxononanoate [extracellular space] => H+ [cytosol] + 8-Amino-7-oxononanoate [cytosol]

64. M-diaminopimelic acid ABC transport (periplasm) (rxn08304_c0), EC 7.4.2.-
   H2O [cytosol] + ATP [cytosol] + meso-2,6-Diaminopimelate [extracellular space] => ADP [cytosol] + Phosphate [cytosol] + H+ [cytosol] + meso-2,6-Diaminopimelate [cytosol]

65. folate transport via proton simport (rxn05255_c0)
   H+ [extracellular space] + Folate [extracellular space] => H+ [cytosol] + Folate [cytosol]

66. oligopeptide-transporting ATPase (rxn05543_c0), EC 3.6.3.23, 3.A.1.5.-
   H2O [cytosol] + ATP [cytosol] + Ala-His [extracellular space] => ADP [cytosol] + Phosphate [cytosol] + H+ [cytosol] + Ala-His [cytosol]

67. 1,2 diacylglycerol transport via flipping (periplasm to cytoplasm, n-C18:0) (rxn07917_c0)
   1,2-Diacyl-sn-glycerol dioctadecanoyl [extracellular space] => 1,2-Diacyl-sn-glycerol dioctadecanoyl [cytosol]

68. Reduced glutathione via ABC system (periplasm) (rxn08676_c0), EC 7.4.2.i
   H2O [cytosol] + ATP [cytosol] + GSH [extracellular space] => ADP [cytosol] + Phosphate [cytosol] + GSH [cytosol] + H+ [cytosol]

69. Chloride/proton antiport (rxn08233_c0)
   H+ [cytosol] + 2 Cl- [extracellular space] => H+ [extracellular space] + 2 Cl- [cytosol]

70. TRANS-RXNBWI-115525 (rxn29260_c0)
   H+ [cytosol] + fe3 [extracellular space] => H+ [extracellular space] + fe3 [cytosol]

71. Copper transport via ABC system (rxn10481_c0)
   Cu2+ [extracellular space] + H2O [cytosol] + ATP [cytosol] => Cu2+ [cytosol] + ADP [cytosol] + Phosphate [cytosol] + H+ [cytosol]
   Genes: CDD98614.1 or CDD98871.1 or CDD99469.1 or CDD99468.1

72. Copper-transporting ATPase (rxn05528_c0), EC 3.6.3.-, 3.6.3.4, 3.A.3.-.-
   H2O [cytosol] + ATP [cytosol] + Cu2+ [cytosol] => ADP [cytosol] + Phosphate [cytosol] + Cu2+ [extracellular space] + H+ [cytosol]
   Genes: CDD98614.1 or CDD98871.1 or CDD99469.1 or CDD99468.1

73. magnesium transport in/out via permease (no H+) (rxn05616_c0), EC 1.A.35.-.-
   Mg [cytosol] <=> Mg [extracellular space]
   Genes: CDE02057.1 or CDD98905.1

74. Mg2+-importing ATPase (rxn08924_c0), EC 3.6.3.2, 7.2.2.m
   H2O [cytosol] + ATP [cytosol] + Mg [extracellular space] => ADP [cytosol] + Phosphate [cytosol] + H+ [cytosol] + Mg [cytosol]

75. magnesium (Mg+2) transport in/out via proton antiport (periplasm) (rxn08921_c0)
   2 H+ [cytosol] + Mg [extracellular space] => 2 H+ [extracellular space] + Mg [cytosol]

76. cytochrome-aa oxidase (2 protons translocated) (rxn14424_c0)
   cytochrome-aa-red [cytosol] + 0.5 O2 [cytosol] + 4 H+ [cytosol] => cytochrome-aa-ox [cytosol] + H2O [cytosol] + 2 H+ [extracellular space]

77. cytochrome-aa reductase (menaquinol: 2 protons) (rxn14423_c0)
   Menaquinol 8 [cytosol] + cytochrome-aa-ox [cytosol] => 2 H+ [extracellular space] + Menaquinone 8 [cytosol] + cytochrome-aa-red [cytosol]

Genes: CDD98614.1, CDD98871.1, CDD99469.1, CDD99468.1, CDE01076.1, CDD98910.1, CDE00951.1, CDE00952.1, CDE00950.1, CDE00743.1, CDE00765.1, CDE00348.1, CDD99457.1, CDD99458.1, CDD98590.1, CDD99387.1, CDE02012.1, CDE02010.1, CDD98884.1, CDD98881.1, CDD99466.1, CDD98555.1, CDD98882.1, CDD98883.1, CDD99301.1, CDE01732.1, CDE01728.1, CDE01733.1, CDD99299.1, CDE01730.1, CDD98666.1, CDD99455.1, CDD99554.1, CDD99293.1, CDD98815.1, CDD98816.1, CDD99552.1, CDD99294.1, CDD99868.1, CDE01051.1, CDD98618.1, CDD99236.1, CDD98485.1, CDE01519.1, CDD99702.1, CDD99302.1, CDD99700.1, CDE01517.1, CDE00780.1, CDE00873.1, CDD98895.1, CDD98429.1, CDE02057.1, CDD98905.1, CDD98761.1, CDE00937.1, CDE00624.1, CDE00388.1, CDE01424.1, CDD98835.1, CDD99924.1, CDE00071.1, CDD98925.1, CDD99193.1